Thiamine metabolism in Streptococcus pneumoniae MNZ37
Subsystem of AGORA2 Streptococcus pneumoniae MNZ37, a genome-scale metabolic model of Streptococcus pneumoniae MNZ37, version 2.01. It holds 9 reactions and 12 genes.

1. tRNA uracil 4-sulfurtransferase
   Adenylyl-[ThiS protein] + S-sulfanylcysteine-[IscS protein] + NADPH <-> AMP + HS-[IscS protein] + NADP+ + Thiocarboxy-[ThiS protein]  (cytosol)
   Genes: 1315309.3.1582_15.peg

2. thiazole phosphate synthesis
   ATP + L-cysteine + 1-deoxy-D-xylulose 5-phosphate + L-tyrosine -> 4-Hydroxy-benzyl alcohol + 4-Methyl-5-(2-phosphoethyl)-thiazole + L-alanine + AMP + CO2 + H2O + H+ + Diphosphate  (cytosol)
   Genes: SP5UMMC_RS0103305 and unknown genes

3. thiamine-phosphate diphosphorylase, EC 2.5.1.3
   2-Methyl-4-amino-5-hydroxymethylpyrimidine diphosphate + 4-Methyl-5-(2-phosphoethyl)-thiazole + H+ -> Diphosphate + Thiamin monophosphate  (cytosol)
   Genes: SP5UMMC_RS0106965 or SP5UMMC_RS0107000

4. Thiamine-phosphate diphosphorylase
   2-Methyl-4-amino-5-hydroxymethylpyrimidine diphosphate + 4-Methyl-5-[2-(phosphonooxy)ethyl]-1,3-thiazole-2-carboxylate + 2 H+ <-> CO2 + Diphosphate + Thiamin monophosphate  (cytosol)
   Genes: 1315309.3.1366_5.peg or 1315309.3.1373_5.peg

5. Thiamin Pyrophosphokinase (Ec 2.7.6.2)
   ATP + Thiamin -> AMP + H+ + Thiamine diphosphate  (cytosol)
   Genes: SP5UMMC_RS0100430

6. thiaminase, EC 3.5.99.2
   H2O + Thiamin -> 4-Amino-5-hydroxymethyl-2-methylpyrimidine + 4-Methyl-5-(2-hydroxyethyl)-thiazole + H+  (cytosol)
   Genes: SP5UMMC_RS0106980

7. hydroxymethylpyrimidine kinase (ATP), EC 2.7.1.49
   4-Amino-5-hydroxymethyl-2-methylpyrimidine + ATP -> 4-Amino-2-methyl-5-phosphomethylpyrimidine + ADP + H+  (cytosol)
   Genes: SP5UMMC_RS0106960

8. phosphomethylpyrimidine kinase, EC 2.7.4.7
   4-Amino-2-methyl-5-phosphomethylpyrimidine + ATP -> 2-Methyl-4-amino-5-hydroxymethylpyrimidine diphosphate + ADP  (cytosol)
   Genes: 1315309.3.1365_18.peg

9. hydroxyethylthiazole kinase, EC 2.7.1.50
   4-Methyl-5-(2-hydroxyethyl)-thiazole + ATP -> 4-Methyl-5-(2-phosphoethyl)-thiazole + ADP + H+  (cytosol)
   Genes: SP5UMMC_RS0107005 or SP5UMMC_RS0106970

Genes: SP5UMMC_RS0107005, SP5UMMC_RS0106970, SP5UMMC_RS0106960, 1315309.3.1365_18.peg, 1315309.3.1582_15.peg, SP5UMMC_RS0103305, SP5UMMC_RS0100430, SP5UMMC_RS0106980, SP5UMMC_RS0106965, SP5UMMC_RS0107000, 1315309.3.1366_5.peg, 1315309.3.1373_5.peg